# Cardiolipin Biosynthesis CL(a-13:0/a-17:0/a-21:0/i-17:0)[rac] (SMP0546040)

Organism: Bos taurus
Category: Metabolite Pathway / Metabolic
Propagated by homology from SMP0366247

## Summary
Cardiolipin (CL) is an important component of the inner mitochondrial membrane where it constitutes about 20% of the total lipid composition. It is essential for the optimal function of numerous enzymes that are involved in mitochondrial energy metabolism (Wikipedia). Cardiolipin biosynthesis occurs mainly in the mitochondria, but there also exists an alternative synthesis route for CDP-diacylglycerol that takes place in the endoplasmic reticulum. This second route may supplement this pathway. All membrane-localized enzymes are coloured dark green in the image. First, dihydroxyacetone phosphate (or glycerone phosphate) from glycolysis is used by the cytosolic enzyme glycerol-3-phosphate dehydrogenase [NAD(+)] to synthesize sn-glycerol 3-phosphate. Second, the mitochondrial outer membrane enzyme glycerol-3-phosphate acyltransferase esterifies an acyl-group to the sn-1 position of sn-glycerol 3-phosphate to form 1-acyl-sn-glycerol 3-phosphate (lysophosphatidic acid or LPA). Third, the enzyme 1-acyl-sn-glycerol-3-phosphate acyltransferase converts LPA into phosphatidic acid (PA or 1,2-diacyl-sn-glycerol 3-phosphate) by esterifying an acyl-group to the sn-2 position of the glycerol backbone. PA is then transferred to the inner mitochondrial membrane to continue cardiolipin synthesis. Fourth, magnesium-dependent phosphatidate cytidylyltransferase catalyzes the conversion of PA into CDP-diacylglycerol. Fifth, CDP-diacylglycerol--glycerol-3-phosphate 3-phosphatidyltransferase synthesizes phosphatidylglycerophosphate (PGP). Sixth, phosphatidylglycerophosphatase and protein-tyrosine phosphatase dephosphorylates PGP to form phosphatidylglycerol (PG). Last, cardiolipin synthase catalyzes the synthesis of cardiolipin by transferring a phosphatidyl group from a second CDP-diacylglycerol to PG. It requires a divalent metal cation cofactor.

## Proteins
Glycerol-3-phosphate dehydrogenase [NAD(+)], cytoplasmic (GPD1, Q5EA88); Glycerol-3-phosphate dehydrogenase [NAD(+)], cytoplasmic (GPD1, Q2HJE6); Phosphatidate cytidylyltransferase 2 (CDS2, A0JNC1); CDP-diacylglycerol--glycerol-3-phosphate 3-phosphatidyltransferase, mitochondrial (PGS1, Q2KJ28); Glycerol-3-phosphate acyltransferase; 1-Acyl-sn-glycerol-3-phosphate acyltransferase epsilon; Phosphatidylglycerophosphatase and protein-tyrosine phosphatase 1; Cardiolipin synthase

## Genes in the diagram
GPAM, AGPAT4, PTPMT1, CRLS1

## Metabolites
Anteisoheptadecanoyl-CoA; Anteisotridecanoyl-CoA; CDP-DG(a-13:0/a-17:0); CDP-DG(a-21:0/i-17:0); Coenzyme A; Cytidine monophosphate; Cytidine triphosphate; Dihydroxyacetone phosphate; Glycerol 3-phosphate; Hydrogen Ion; LysoPA(a-13:0/0:0); NAD; NADH; PA(a-13:0/a-17:0); PG(16:0/16:0); PGP(a-13:0/a-17:0); Phosphate; Pyrophosphate; Water

## Reactions among these elements
1. Dihydroxyacetone phosphate + NADH => Glycerol 3-phosphate + NAD; catalyst: Glycerol-3-phosphate dehydrogenase [NAD(+)], cytoplasmic (GPD1)
2. Anteisotridecanoyl-CoA + Glycerol 3-phosphate => Coenzyme A + LysoPA(a-13:0/0:0); catalyst: Glycerol-3-phosphate acyltransferase
3. LysoPA(a-13:0/0:0) + Anteisoheptadecanoyl-CoA => PA(a-13:0/a-17:0) + Coenzyme A; catalyst: 1-Acyl-sn-glycerol-3-phosphate acyltransferase epsilon
4. Cytidine triphosphate + PA(a-13:0/a-17:0) => Pyrophosphate + CDP-DG(a-13:0/a-17:0); catalyst: Phosphatidate cytidylyltransferase 2
5. CDP-DG(a-13:0/a-17:0) + Glycerol 3-phosphate => PGP(a-13:0/a-17:0) + Cytidine monophosphate; catalyst: CDP-diacylglycerol--glycerol-3-phosphate 3-phosphatidyltransferase, mitochondrial

## References
PMID 16305752, PMID 16276094, PMID 19393038